# Cardiolipin Biosynthesis CL(a-13:0/i-13:0/a-13:0/a-21:0)[rac] (PW386553)

Organism: Homo sapiens
Category: Metabolic

## Description
Cardiolipin (CL) is an important component of the inner mitochondrial membrane where it constitutes about 20% of the total lipid composition. It is essential for the optimal function of numerous enzymes that are involved in mitochondrial energy metabolism (Wikipedia). Cardiolipin biosynthesis occurs mainly in the mitochondria, but there also exists an alternative synthesis route for CDP-diacylglycerol that takes place in the endoplasmic reticulum. This second route may supplement this pathway. All membrane-localized enzymes are coloured dark green in the image. First, dihydroxyacetone phosphate (or glycerone phosphate) from glycolysis is used by the cytosolic enzyme glycerol-3-phosphate dehydrogenase [NAD(+)] to synthesize sn-glycerol 3-phosphate. Second, the mitochondrial outer membrane enzyme glycerol-3-phosphate acyltransferase esterifies an acyl-group to the sn-1 position of sn-glycerol 3-phosphate to form 1-acyl-sn-glycerol 3-phosphate (lysophosphatidic acid or LPA). Third, the enzyme 1-acyl-sn-glycerol-3-phosphate acyltransferase converts LPA into phosphatidic acid (PA or 1,2-diacyl-sn-glycerol 3-phosphate) by esterifying an acyl-group to the sn-2 position of the glycerol backbone. PA is then transferred to the inner mitochondrial membrane to continue cardiolipin synthesis. Fourth, magnesium-dependent phosphatidate cytidylyltransferase catalyzes the conversion of PA into CDP-diacylglycerol. Fifth, CDP-diacylglycerol--glycerol-3-phosphate 3-phosphatidyltransferase synthesizes phosphatidylglycerophosphate (PGP). Sixth, phosphatidylglycerophosphatase and protein-tyrosine phosphatase dephosphorylates PGP to form phosphatidylglycerol (PG). Last, cardiolipin synthase catalyzes the synthesis of cardiolipin by transferring a phosphatidyl group from a second CDP-diacylglycerol to PG. It requires a divalent metal cation cofactor.

## Proteins
Glycerol-3-phosphate dehydrogenase [NAD(+)], cytoplasmic (GPD1, P21695); 1-Acyl-sn-glycerol-3-phosphate acyltransferase epsilon (AGPAT5, Q9NUQ2); Phosphatidate cytidylyltransferase 2 (CDS2, O95674); CDP-diacylglycerol--glycerol-3-phosphate 3-phosphatidyltransferase, mitochondrial (PGS1, Q32NB8); Phosphatidylglycerophosphatase and protein-tyrosine phosphatase 1 (PTPMT1, Q8WUK0); Cardiolipin synthase (CRLS1, Q9UJA2); Glycerol-3-phosphate acyltransferase

## Genes in the diagram
GPAM

## Metabolites
Anteisotridecanoyl-CoA; CDP-DG(a-13:0/a-21:0); CDP-DG(a-13:0/i-13:0); Coenzyme A; Cytidine monophosphate; Cytidine triphosphate; Dihydroxyacetone phosphate; Glycerol 3-phosphate; Hydrogen Ion; Isotridecanoyl-CoA; LysoPA(a-13:0/0:0); NAD; NADH; PA(a-13:0/i-13:0); PG(16:0/16:0); PGP(a-13:0/i-13:0); Phosphate; Pyrophosphate; Water

## Reactions among these elements
1. Dihydroxyacetone phosphate + NADH => Glycerol 3-phosphate + NAD; enzyme: Glycerol-3-phosphate dehydrogenase [NAD(+)], cytoplasmic (GPD1)
2. Anteisotridecanoyl-CoA + Glycerol 3-phosphate => Coenzyme A + LysoPA(a-13:0/0:0); enzyme: Glycerol-3-phosphate acyltransferase (GPAM)
3. LysoPA(a-13:0/0:0) + Isotridecanoyl-CoA => PA(a-13:0/i-13:0) + Coenzyme A; enzyme: 1-Acyl-sn-glycerol-3-phosphate acyltransferase epsilon (AGPAT5)
4. Cytidine triphosphate + PA(a-13:0/i-13:0) => Pyrophosphate + CDP-DG(a-13:0/i-13:0); enzyme: Phosphatidate cytidylyltransferase 2 (CDS2)
5. CDP-DG(a-13:0/i-13:0) + Glycerol 3-phosphate => PGP(a-13:0/i-13:0) + Cytidine monophosphate; enzyme: CDP-diacylglycerol--glycerol-3-phosphate 3-phosphatidyltransferase, mitochondrial (PGS1)

## References
PMID 16678169, PMID 21173190, PMID 22409430, PMID 16460752